Biosynthesis of nucleotide sugars - Planococcus glaciei
KEGG pathway pgq01250
Organism: Planococcus glaciei (Prokaryotes > Bacteria > Bacilli > Planococcus)
The steps and any description are KEGG's general ones. This genome's genes are matched to them by orthology.
Class: Pathway map

[UDP-MurNAc biosynthesis, Fru-6P => UDP-MurNAc (module M00995, partly present)]
Step 1: D-Fructose 6-phosphate => D-Glucosamine 6-phosphate. Reaction R00768. No gene is listed for this step.
Step 2: D-Glucosamine 6-phosphate => alpha-D-Glucosamine 1-phosphate. Reaction R02060. No gene is listed for this step.
Step 3: alpha-D-Glucosamine 1-phosphate => N-Acetyl-alpha-D-glucosamine 1-phosphate. Acetyl-CoA + alpha-D-Glucosamine 1-phosphate <=> CoA + N-Acetyl-alpha-D-glucosamine 1-phosphate (R05332, EC 2.3.1.157). Catalysed by bifunctional UDP-N-acetylglucosamine pyrophosphorylase / glucosamine-1-phosphate N-acetyltransferase: glmU (FK545_07565).
Step 4: N-Acetyl-alpha-D-glucosamine 1-phosphate => UDP-N-acetyl-alpha-D-glucosamine. UTP + N-Acetyl-alpha-D-glucosamine 1-phosphate <=> Diphosphate + UDP-N-acetyl-alpha-D-glucosamine (R00416, EC 2.7.7.23). Catalysed by bifunctional UDP-N-acetylglucosamine pyrophosphorylase / glucosamine-1-phosphate N-acetyltransferase: glmU.
Step 5: UDP-N-acetyl-alpha-D-glucosamine => UDP-N-acetyl-3-(1-carboxyvinyl)-D-glucosamine. Phosphoenolpyruvate + UDP-N-acetyl-alpha-D-glucosamine <=> UDP-N-acetyl-3-(1-carboxyvinyl)-D-glucosamine + Orthophosphate (R00660, EC 2.5.1.7). Catalysed by UDP-N-acetylglucosamine 1-carboxyvinyltransferase: FK545_03290.
Step 6: UDP-N-acetyl-3-(1-carboxyvinyl)-D-glucosamine => UDP-N-acetylmuramate. UDP-N-acetylmuramate + NAD+ <=> UDP-N-acetyl-3-(1-carboxyvinyl)-D-glucosamine + NADH + H+ (R03191, EC 1.3.1.98). Catalysed by UDP-N-acetylmuramate dehydrogenase: murB (FK545_09985). Alternatively: UDP-N-acetylmuramate + NADP+ <=> UDP-N-acetyl-3-(1-carboxyvinyl)-D-glucosamine + NADPH + H+ (R03192, EC 1.3.1.98). Catalysed by UDP-N-acetylmuramate dehydrogenase: murB.

[UDP-Glc biosynthesis, Glc => UDP-Glc (module M00549, partly present)]
Step 1: alpha-D-Glucose => alpha-D-Glucose 6-phosphate. ATP + alpha-D-Glucose <=> ADP + alpha-D-Glucose 6-phosphate (R01786, EC 2.7.1.2). Catalysed by glucokinase: FK545_12555.
Step 2: alpha-D-Glucose 6-phosphate => D-Glucose 1-phosphate. D-Glucose 1-phosphate <=> alpha-D-Glucose 6-phosphate (R00959, EC 5.4.2.2). Catalysed by phosphoglucomutase: FK545_13285.
Step 3: D-Glucose 1-phosphate => UDP-glucose. Reaction R00289. No gene is listed for this step.

[UDP-GalNAcA biosynthesis, UDP-GlcNAc => UDP-GalNAcA (module M01036, partly present)]
Step 1: UDP-N-acetyl-alpha-D-glucosamine => UDP-N-acetyl-2-amino-2-deoxy-D-glucuronate. UDP-N-acetyl-alpha-D-glucosamine + 2 NAD+ + H2O <=> UDP-N-acetyl-2-amino-2-deoxy-D-glucuronate + 2 NADH + 2 H+ (R00421, EC 1.1.1.136). Catalysed by UDP-N-acetyl-D-glucosamine/UDP-N-acetyl-D-galactosamine dehydrogenase: FK545_02820.
Step 2: UDP-N-acetyl-2-amino-2-deoxy-D-glucuronate <=> UDP-N-acetyl-D-galactosaminuronic acid. Reaction R08706. No gene is listed for this step.
Step 3: From the substrate of step 1: UDP-N-acetyl-alpha-D-glucosamine <=> UDP-N-acetyl-D-galactosamine. Reaction R00418. No gene is listed for this step.
Step 4: UDP-N-acetyl-D-galactosamine => UDP-N-acetyl-D-galactosaminuronic acid. UDP-N-acetyl-D-galactosamine + 2 NAD+ + H2O <=> UDP-N-acetyl-D-galactosaminuronic acid + 2 NADH + 2 H+ (R06894, EC 1.1.1.-). Catalysed by UDP-N-acetyl-D-glucosamine/UDP-N-acetyl-D-galactosamine dehydrogenase: FK545_02820.

[Further reactions]
alpha-D-Galactose => alpha-D-Galactose 1-phosphate. ATP + alpha-D-Galactose <=> ADP + alpha-D-Galactose 1-phosphate (R01092, EC 2.7.1.6). Catalysed by galactokinase: FK545_11175.
UDP-glucuronate <=> UDP-D-galacturonate (R01385, EC 5.1.3.6). Catalysed by UDP-glucuronate 4-epimerase: FK545_02835.
UDP-glucose <=> UDP-alpha-D-galactose (R00291, EC 5.1.3.2). Catalysed by UDP-glucose 4-epimerase: galE (FK545_11170).
